Glycerophospholipid metabolism in Lactobacillus vaccinostercus DSM 20634
Subsystem of EMBL GEMs Lactobacillus vaccinostercus DSM 20634, a genome-scale metabolic model of Lactobacillus vaccinostercus DSM 20634. It holds 100 reactions and 9 genes.
The model file names no subsystems; reactions are grouped by the subsystem or pathway that their identifiers have in BiGG, VMH, KEGG or MetaCyc, so a group may be only a fragment of its pathway.

1. 2-acyl-glycerophospho-ethanolamine acyltransferase (n-C14:1) (2AGPEAT141)
   2-Acyl-sn-glycero-3-phosphoethanolamine (n-C14:1) + ATP + Tetradecenoate (n-C14:1) -> AMP + Phosphatidylethanolamine (ditetradec-7-enoyl, n-C14:1) + Diphosphate  (cytosol)

2. 2-acyl-glycerophospho-glycerol acyltransferase (n-C14:1) (2AGPGAT141)
   2-Acyl-sn-glycero-3-phosphoglycerol (n-C14:1) + ATP + Tetradecenoate (n-C14:1) -> AMP + Phosphatidylglycerol (ditetradec-7-enoyl, n-C14:1) + Diphosphate  (cytosol)

3. Lysophospholipase L2 (2-acylglycerophosphoethanolamine, n-C12:0) (LPLIPAL2E120)
   2-Acyl-sn-glycero-3-phosphoethanolamine (n-C12:0) + H2O -> Dodecanoate (n-C12:0) + Sn-Glycero-3-phosphoethanolamine + H+  (cytosol)

4. Glycerophosphodiester phosphodiesterase (Glycerophosphoethanolamine) (GPDDA2), EC 3.1.4.46
   Sn-Glycero-3-phosphoethanolamine + H2O -> Ethanolamine + Glycerol 3-phosphate + H+  (cytosol)
   Genes: WP_057779340.1 or WP_057780878.1

5. Glycerol-3-phosphate acyltransferase (C12:0) (G3PAT120), EC 2.3.1.15
   Dodecanoyl-ACP (n-C12:0ACP) + Glycerol 3-phosphate -> 1-dodecanoyl-sn-glycerol 3-phosphate + Acyl carrier protein  (cytosol)
   Genes: WP_057777354.1

6. 1-tetradecanoyl-sn-glycerol 3-phosphate O-acyltransferase (n-C12:0) (AGPAT120), EC 2.3.1.51
   1-dodecanoyl-sn-glycerol 3-phosphate + Dodecanoyl-ACP (n-C12:0ACP) -> Acyl carrier protein + 1,2-didodecanoyl-sn-glycerol 3-phosphate  (cytosol)

7. CDP-diacylglycerol synthetase (n-C12:0) (DASYN120), EC 2.7.7.41
   CTP + H+ + 1,2-didodecanoyl-sn-glycerol 3-phosphate -> CDP-1,2-didodecanoylglycerol + Diphosphate  (cytosol)
   Genes: WP_083483847.1

8. Phosphatidylglycerol synthase (n-C12:0) (PGSA120), EC 2.7.8.5
   CDP-1,2-didodecanoylglycerol + Glycerol 3-phosphate -> CMP + H+ + Phosphatidylglycerophosphate (didodecanoyl, n-C12:0)  (cytosol)

9. Phosphatidylglycerol phosphate phosphatase (n-C14:0) (PGPP120), EC 3.1.3.27
   H2O + Phosphatidylglycerophosphate (didodecanoyl, n-C12:0) -> Phosphatidylglycerol (didodecanoyl, n-C12:0) + Phosphate  (cytosol)
   Genes: WP_057777250.1

10. Phosphatidylserine syntase (n-C12:0) (PSSA120), EC 2.7.8.8
   CDP-1,2-didodecanoylglycerol + L-Serine -> CMP + H+ + Phosphatidylserine (didodecanoyl, n-C12:0)  (cytosol)

11. Phosphatidylserine decarboxylase (n-C12:0) (PSD120), EC 4.1.1.65
   H+ + Phosphatidylserine (didodecanoyl, n-C12:0) -> CO2 + Phosphatidylethanolamine (didodecanoyl, n-C12:0)  (cytosol)

12. Phosphatidate phosphatase (n-C12:0) (PAPA120)
   H2O + 1,2-didodecanoyl-sn-glycerol 3-phosphate -> 1,2-Diacyl-sn-glycerol (didodecanoyl, n-C12:0) + Phosphate  (cytosol)
   Genes: WP_057777250.1

13. Diacylglycerol kinase (n-C12:0) (DAGK120)
   1,2-Diacyl-sn-glycerol (didodecanoyl, n-C12:0) + ATP -> ADP + H+ + 1,2-didodecanoyl-sn-glycerol 3-phosphate  (cytosol)
   Genes: WP_057777349.1 or WP_057778540.1

14. Glycerol-3-phosphate acyltransferase (C14:0) (G3PAT140), EC 2.3.1.15
   Glycerol 3-phosphate + Myristoyl-ACP (n-C14:0ACP) -> 1-tetradecanoyl-sn-glycerol 3-phosphate + Acyl carrier protein  (cytosol)
   Genes: WP_057777354.1

15. 1-tetradecanoyl-sn-glycerol 3-phosphate O-acyltransferase (n-C14:0) (AGPAT140), EC 2.3.1.51
   1-tetradecanoyl-sn-glycerol 3-phosphate + Myristoyl-ACP (n-C14:0ACP) -> Acyl carrier protein + 1,2-ditetradecanoyl-sn-glycerol 3-phosphate  (cytosol)

16. CDP-diacylglycerol synthetase (n-C14:0) (DASYN140), EC 2.7.7.41
   CTP + H+ + 1,2-ditetradecanoyl-sn-glycerol 3-phosphate -> CDP-1,2-ditetradecanoylglycerol + Diphosphate  (cytosol)
   Genes: WP_083483847.1

17. Phosphatidylglycerol synthase (n-C14:0) (PGSA140)
   CDP-1,2-ditetradecanoylglycerol + Glycerol 3-phosphate -> CMP + H+ + Phosphatidylglycerophosphate (ditetradecanoyl, n-C14:0)  (cytosol)

18. Phosphatidylglycerol phosphate phosphatase (n-C14:0) (PGPP140)
   H2O + Phosphatidylglycerophosphate (ditetradecanoyl, n-C14:0) -> Phosphatidylglycerol (ditetradecanoyl, n-C14:0) + Phosphate  (cytosol)
   Genes: WP_057777250.1

19. Phosphatidate phosphatase (n-C14:0) (PAPA140)
   H2O + 1,2-ditetradecanoyl-sn-glycerol 3-phosphate -> 1,2-Diacyl-sn-glycerol (ditetradecanoyl, n-C14:0) + Phosphate  (cytosol)
   Genes: WP_057777250.1

20. Diacylglycerol kinase (n-C14:0) (DAGK140)
   1,2-Diacyl-sn-glycerol (ditetradecanoyl, n-C14:0) + ATP -> ADP + H+ + 1,2-ditetradecanoyl-sn-glycerol 3-phosphate  (cytosol)
   Genes: WP_057777349.1 or WP_057778540.1

21. Glycerol-3-phosphate acyltransferase (C16:0) (G3PAT160), EC 2.3.1.15
   Glycerol 3-phosphate + Palmitoyl-ACP (n-C16:0ACP) -> 1-hexadecanoyl-sn-glycerol 3-phosphate + Acyl carrier protein  (cytosol)
   Genes: WP_057777237.1 or WP_057777354.1

22. 1-hexadecanoyl-sn-glycerol 3-phosphate O-acyltransferase (n-C16:0) (AGPAT160), EC 2.3.1.51
   1-hexadecanoyl-sn-glycerol 3-phosphate + Palmitoyl-ACP (n-C16:0ACP) -> Acyl carrier protein + 1,2-dihexadecanoyl-sn-glycerol 3-phosphate  (cytosol)

23. CDP-diacylglycerol synthetase (n-C16:0) (DASYN160), EC 2.7.7.41
   CTP + H+ + 1,2-dihexadecanoyl-sn-glycerol 3-phosphate -> CDP-1,2-dihexadecanoylglycerol + Diphosphate  (cytosol)
   Genes: WP_083483847.1

24. Phosphatidylglycerol synthase (n-C16:0) (PGSA160), EC 2.7.8.5
   CDP-1,2-dihexadecanoylglycerol + Glycerol 3-phosphate -> CMP + H+ + Phosphatidylglycerophosphate (dihexadecanoyl, n-C16:0)  (cytosol)

25. Phosphatidylglycerol phosphate phosphatase (n-C16:0) (PGPP160), EC 3.1.3.27
   H2O + Phosphatidylglycerophosphate (dihexadecanoyl, n-C16:0) -> Phosphatidylglycerol (dihexadecanoyl, n-C16:0) + Phosphate  (cytosol)
   Genes: WP_057777250.1

26. Phosphatidate phosphatase (n-C16:0) (PAPA160), EC 3.1.3.4
   H2O + 1,2-dihexadecanoyl-sn-glycerol 3-phosphate -> 1,2-Diacyl-sn-glycerol (dihexadecanoyl, n-C16:0) + Phosphate  (cytosol)
   Genes: WP_057777250.1

27. Diacylglycerol kinase (n-C16:0) (DAGK160), EC 2.7.1.107
   1,2-Diacyl-sn-glycerol (dihexadecanoyl, n-C16:0) + ATP -> ADP + H+ + 1,2-dihexadecanoyl-sn-glycerol 3-phosphate  (cytosol)
   Genes: WP_057777349.1 or WP_057778540.1

28. Glycerol-3-phosphate acyltransferase (C16:1) (G3PAT161), EC 2.3.1.15
   Glycerol 3-phosphate + Cis-hexadec-9-enoyl-[acyl-carrier protein] (n-C16:1) -> 1-hexadec-9-enoyl-sn-glycerol 3-phosphate + Acyl carrier protein  (cytosol)
   Genes: WP_057777237.1 or WP_057777354.1

29. 1-hexadec-7-enoyl-sn-glycerol 3-phosphate O-acyltransferase (n-C16:1) (AGPAT161), EC 2.3.1.51
   1-hexadec-9-enoyl-sn-glycerol 3-phosphate + Cis-hexadec-9-enoyl-[acyl-carrier protein] (n-C16:1) -> Acyl carrier protein + 1,2-dihexadec-9-enoyl-sn-glycerol 3-phosphate  (cytosol)

30. CDP-diacylglycerol synthetase (n-C16:1) (DASYN161), EC 2.7.7.41
   CTP + H+ + 1,2-dihexadec-9-enoyl-sn-glycerol 3-phosphate -> CDP-1,2-dihexadec-9-enoylglycerol + Diphosphate  (cytosol)
   Genes: WP_083483847.1

31. Phosphatidylglycerol synthase (n-C16:1) (PGSA161), EC 2.7.8.5
   CDP-1,2-dihexadec-9-enoylglycerol + Glycerol 3-phosphate -> CMP + H+ + Phosphatidylglycerophosphate (dihexadec-9-enoyl, n-C16:1)  (cytosol)

32. Phosphatidylglycerol phosphate phosphatase (n-C16:1) (PGPP161), EC 3.1.3.27
   H2O + Phosphatidylglycerophosphate (dihexadec-9-enoyl, n-C16:1) -> Phosphatidylglycerol (dihexadec-9-enoyl, n-C16:1) + Phosphate  (cytosol)
   Genes: WP_057777250.1

33. Phosphatidate phosphatase (n-C16:1) (PAPA161)
   H2O + 1,2-dihexadec-9-enoyl-sn-glycerol 3-phosphate -> 1,2-Diacyl-sn-glycerol (dihexadec-9-enoyl, n-C16:1) + Phosphate  (cytosol)
   Genes: WP_057777250.1

34. Diacylglycerol kinase (n-C16:1) (DAGK161)
   1,2-Diacyl-sn-glycerol (dihexadec-9-enoyl, n-C16:1) + ATP -> ADP + H+ + 1,2-dihexadec-9-enoyl-sn-glycerol 3-phosphate  (cytosol)
   Genes: WP_057777349.1 or WP_057778540.1

35. Glycerol-3-phosphate acyltransferase (C18:0) (G3PAT180), EC 2.3.1.15
   Glycerol 3-phosphate + Octadecanoyl-ACP (n-C18:0ACP) -> 1-octadecanoyl-sn-glycerol 3-phosphate + Acyl carrier protein  (cytosol)
   Genes: WP_057777237.1 or WP_057777354.1

36. 1-octadecanoyl-sn-glycerol 3-phosphate O-acyltransferase (n-C18:0) (AGPAT180), EC 2.3.1.51
   1-octadecanoyl-sn-glycerol 3-phosphate + Octadecanoyl-ACP (n-C18:0ACP) -> Acyl carrier protein + 1,2-dioctadecanoyl-sn-glycerol 3-phosphate  (cytosol)

37. CDP-diacylglycerol synthetase (n-C18:0) (DASYN180), EC 2.7.7.41
   CTP + H+ + 1,2-dioctadecanoyl-sn-glycerol 3-phosphate -> CDP-1,2-dioctadecanoylglycerol + Diphosphate  (cytosol)
   Genes: WP_083483847.1

38. Phosphatidylglycerol synthase (n-C18:0) (PGSA180), EC 2.7.8.5
   CDP-1,2-dioctadecanoylglycerol + Glycerol 3-phosphate -> CMP + H+ + Phosphatidylglycerophosphate (dioctadecanoyl, n-C18:0)  (cytosol)

39. Phosphatidylglycerol phosphate phosphatase (n-C18:0) (PGPP180), EC 3.1.3.27
   H2O + Phosphatidylglycerophosphate (dioctadecanoyl, n-C18:0) -> Phosphatidylglycerol (dioctadecanoyl, n-C18:0) + Phosphate  (cytosol)
   Genes: WP_057777250.1

40. Phosphatidate phosphatase (n-C18:0) (PAPA180)
   H2O + 1,2-dioctadecanoyl-sn-glycerol 3-phosphate -> 1,2-Diacyl-sn-glycerol (dioctadecanoyl, n-C18:0) + Phosphate  (cytosol)
   Genes: WP_057777250.1

41. Diacylglycerol kinase (n-C18:0) (DAGK180)
   1,2-Diacyl-sn-glycerol (dioctadecanoyl, n-C18:0) + ATP -> ADP + H+ + 1,2-dioctadecanoyl-sn-glycerol 3-phosphate  (cytosol)
   Genes: WP_057777349.1 or WP_057778540.1

42. Glycerol-3-phosphate acyltransferase (C18:1) (G3PAT181), EC 2.3.1.15
   Glycerol 3-phosphate + Cis-octadec-11-enoyl-[acyl-carrier protein] (n-C18:1) -> 1-octadec-11-enoyl-sn-glycerol 3-phosphate + Acyl carrier protein  (cytosol)
   Genes: WP_057777237.1 or WP_057777354.1

43. 1-octadec-7-enoyl-sn-glycerol 3-phosphate O-acyltransferase (n-C18:1) (AGPAT181), EC 2.3.1.51
   1-octadec-11-enoyl-sn-glycerol 3-phosphate + Cis-octadec-11-enoyl-[acyl-carrier protein] (n-C18:1) -> Acyl carrier protein + 1,2-dioctadec-11-enoyl-sn-glycerol 3-phosphate  (cytosol)

44. CDP-diacylglycerol synthetase (n-C18:1) (DASYN181), EC 2.7.7.41
   CTP + H+ + 1,2-dioctadec-11-enoyl-sn-glycerol 3-phosphate -> CDP-1,2-dioctadec-11-enoylglycerol + Diphosphate  (cytosol)
   Genes: WP_083483847.1

45. Phosphatidylglycerol synthase (n-C18:1) (PGSA181), EC 2.7.8.5
   CDP-1,2-dioctadec-11-enoylglycerol + Glycerol 3-phosphate -> CMP + H+ + Phosphatidylglycerophosphate (dioctadec-11-enoyl, n-C18:1)  (cytosol)

46. Phosphatidylglycerol phosphate phosphatase (n-C18:1) (PGPP181), EC 3.1.3.27
   H2O + Phosphatidylglycerophosphate (dioctadec-11-enoyl, n-C18:1) -> Phosphatidylglycerol (dioctadec-11-enoyl, n-C18:1) + Phosphate  (cytosol)
   Genes: WP_057777250.1

47. Phosphatidate phosphatase (n-C18:1) (PAPA181)
   H2O + 1,2-dioctadec-11-enoyl-sn-glycerol 3-phosphate -> 1,2-Diacyl-sn-glycerol (dioctadec-11-enoyl, n-C18:1) + Phosphate  (cytosol)
   Genes: WP_057777250.1

48. Diacylglycerol kinase (n-C18:1) (DAGK181)
   1,2-Diacyl-sn-glycerol (dioctadec-11-enoyl, n-C18:1) + ATP -> ADP + H+ + 1,2-dioctadec-11-enoyl-sn-glycerol 3-phosphate  (cytosol)
   Genes: WP_057777349.1 or WP_057778540.1

49. Glycerol-3-phosphate dehydrogenase (NAD) (G3PD1), EC 1.1.1.94
   Glycerol 3-phosphate + Nicotinamide adenine dinucleotide <-> Dihydroxyacetone phosphate + H+ + Nicotinamide adenine dinucleotide - reduced  (cytosol)
   Genes: WP_057780571.1

50. Lysophospholipase L2 (2-acylglycerophosphoglycerol, n-C14:0) (LPLIPAL2G140)
   2-Acyl-sn-glycero-3-phosphoglycerol (n-C14:0) + H2O -> Glycerophosphoglycerol + H+ + Tetradecanoate (n-C14:0)  (cytosol)

51. Glycerophosphodiester phosphodiesterase (Glycerophosphoglycerol) (GPDDA4), EC 3.1.4.46
   Glycerophosphoglycerol + H2O -> Glycerol + Glycerol 3-phosphate + H+  (cytosol)
   Genes: WP_057779340.1 or WP_057780878.1

52. 2-acyl-glycerophospho-ethanolamine acyltransferase (n-C14:0) (2AGPEAT140)
   2-Acyl-sn-glycero-3-phosphoethanolamine (n-C14:0) + ATP + Tetradecanoate (n-C14:0) -> AMP + Phosphatidylethanolamine (ditetradecanoyl, n-C14:0) + Diphosphate  (cytosol)

53. Lysophospholipase L2 (2-acylglycerophosphoglycerol, n-C16:0) (LPLIPAL2G160)
   2-Acyl-sn-glycero-3-phosphoglycerol (n-C16:0) + H2O -> Glycerophosphoglycerol + H+ + Hexadecanoate (n-C16:0)  (cytosol)

54. 2-acyl-glycerophospho-ethanolamine acyltransferase (n-C16:0) (2AGPEAT160), EC 2.3.1.40
   2-Acyl-sn-glycero-3-phosphoethanolamine (n-C16:0) + ATP + Hexadecanoate (n-C16:0) -> AMP + Phosphatidylethanolamine (dihexadecanoyl, n-C16:0) + Diphosphate  (cytosol)

55. Lysophospholipase L2 (2-acylglycerophosphoglycerol, n-C16:1) (LPLIPAL2G161)
   2-Acyl-sn-glycero-3-phosphoglycerol (n-C16:1) + H2O -> Glycerophosphoglycerol + H+ + Hexadecenoate (n-C16:1)  (cytosol)

56. 2-acyl-glycerophospho-ethanolamine acyltransferase (n-C16:1) (2AGPEAT161)
   2-Acyl-sn-glycero-3-phosphoethanolamine (n-C16:1) + ATP + Hexadecenoate (n-C16:1) -> AMP + Phosphatidylethanolamine (dihexadec-9enoyl, n-C16:1) + Diphosphate  (cytosol)

57. Lysophospholipase L2 (2-acylglycerophosphoglycerol, n-C18:0) (LPLIPAL2G180)
   2-Acyl-sn-glycero-3-phosphoglycerol (n-C18:0) + H2O -> Glycerophosphoglycerol + H+ + Octadecanoate (n-C18:0)  (cytosol)

58. 2-acyl-glycerophospho-ethanolamine acyltransferase (n-C18:0) (2AGPEAT180), EC 2.3.1.40
   2-Acyl-sn-glycero-3-phosphoethanolamine (n-C18:0) + ATP + Octadecanoate (n-C18:0) -> AMP + Phosphatidylethanolamine (dioctadecanoyl, n-C18:0) + Diphosphate  (cytosol)

59. Lysophospholipase L2 (2-acylglycerophosphoglycerol, n-C18:1) (LPLIPAL2G181)
   2-Acyl-sn-glycero-3-phosphoglycerol (n-C18:1) + H2O -> Glycerophosphoglycerol + H+ + Octadecenoate (n-C18:1)  (cytosol)

60. 2-acyl-glycerophospho-ethanolamine acyltransferase (n-C18:1) (2AGPEAT181)
   2-Acyl-sn-glycero-3-phosphoethanolamine (n-C18:1) + ATP + Octadecenoate (n-C18:1) -> AMP + Phosphatidylethanolamine (dioctadec-11-enoyl, n-C18:1) + Diphosphate  (cytosol)

61. Phosphatidate phosphatase (periplasmic, n-C14:1) (PAPA141pp)
   H2O + 1,2-ditetradec-7-enoyl-sn-glycerol 3-phosphate -> 1,2-Diacyl-sn-glycerol (ditetradec-7-enoyl, n-C14:1) + Phosphate  (periplasm)
   Genes: WP_057777250.1

62. Phosphatidylglycerol phosphate phosphatase (periplasm, n-C14:0) (PGPP120pp), EC 3.1.3.27
   H2O + Phosphatidylglycerophosphate (didodecanoyl, n-C12:0) -> Phosphatidylglycerol (didodecanoyl, n-C12:0) + Phosphate  (periplasm)
   Genes: WP_057777250.1

63. Cardiolipin synthase (periplasmic, n-C12:0) (CLPNS120pp)
   2 Phosphatidylglycerol (didodecanoyl, n-C12:0) <-> Cardiolipin (tetradodecanoyl, n-C12:0) + Glycerol  (periplasm)

64. Cardiolipin hydrolase (periplasm, n-C12:0) (CLPNH120pp)
   Cardiolipin (tetradodecanoyl, n-C12:0) + H2O -> H+ + 1,2-didodecanoyl-sn-glycerol 3-phosphate + Phosphatidylglycerol (didodecanoyl, n-C12:0)  (periplasm)

65. Phosphatidate phosphatase (periplasmic, n-C12:0) (PAPA120pp)
   H2O + 1,2-didodecanoyl-sn-glycerol 3-phosphate -> 1,2-Diacyl-sn-glycerol (didodecanoyl, n-C12:0) + Phosphate  (periplasm)
   Genes: WP_057777250.1

66. Cardiolipin synthase (periplasmic, n-C14:0) (CLPNS140pp)
   2 Phosphatidylglycerol (ditetradecanoyl, n-C14:0) <-> Cardiolipin (tetratetradecanoyl, n-C14:0) + Glycerol  (periplasm)

67. Cardiolipin hydrolase (periplasm, n-C14:0) (CLPNH140pp)
   Cardiolipin (tetratetradecanoyl, n-C14:0) + H2O -> H+ + 1,2-ditetradecanoyl-sn-glycerol 3-phosphate + Phosphatidylglycerol (ditetradecanoyl, n-C14:0)  (periplasm)

68. Phosphatidate phosphatase (periplasmic, n-C14:0) (PAPA140pp)
   H2O + 1,2-ditetradecanoyl-sn-glycerol 3-phosphate -> 1,2-Diacyl-sn-glycerol (ditetradecanoyl, n-C14:0) + Phosphate  (periplasm)
   Genes: WP_057777250.1

69. Phospholipase A1 (phosphatidylglycerol, n-C14:0) (periplasm) (PLIPA1G140pp)
   H2O + Phosphatidylglycerol (ditetradecanoyl, n-C14:0) -> 2-Acyl-sn-glycero-3-phosphoglycerol (n-C14:0) + H+ + Tetradecanoate (n-C14:0)  (periplasm)

70. Cardiolipin synthase (periplasmic, n-C16:0) (CLPNS160pp)
   2 Phosphatidylglycerol (dihexadecanoyl, n-C16:0) <-> Cardiolipin (tetrahexadecanoyl, n-C16:0) + Glycerol  (periplasm)

71. Cardiolipin hydrolase (periplasm, n-C16:0) (CLPNH160pp)
   Cardiolipin (tetrahexadecanoyl, n-C16:0) + H2O -> H+ + 1,2-dihexadecanoyl-sn-glycerol 3-phosphate + Phosphatidylglycerol (dihexadecanoyl, n-C16:0)  (periplasm)

72. Phosphatidate phosphatase (periplasmic, n-C16:0) (PAPA160pp), EC 3.1.3.4
   H2O + 1,2-dihexadecanoyl-sn-glycerol 3-phosphate -> 1,2-Diacyl-sn-glycerol (dihexadecanoyl, n-C16:0) + Phosphate  (periplasm)
   Genes: WP_057777250.1

73. Phospholipase A1 (phosphatidylglycerol, n-C16:0) (periplasm) (PLIPA1G160pp)
   H2O + Phosphatidylglycerol (dihexadecanoyl, n-C16:0) -> 2-Acyl-sn-glycero-3-phosphoglycerol (n-C16:0) + H+ + Hexadecanoate (n-C16:0)  (periplasm)

74. Cardiolipin synthase (periplasmic, n-C16:1) (CLPNS161pp)
   2 Phosphatidylglycerol (dihexadec-9-enoyl, n-C16:1) <-> Cardiolipin (tetrahexadec-9-enoyl, n-C16:1) + Glycerol  (periplasm)

75. Cardiolipin hydrolase (periplasm, n-C16:1) (CLPNH161pp)
   Cardiolipin (tetrahexadec-9-enoyl, n-C16:1) + H2O -> H+ + 1,2-dihexadec-9-enoyl-sn-glycerol 3-phosphate + Phosphatidylglycerol (dihexadec-9-enoyl, n-C16:1)  (periplasm)

76. Phosphatidate phosphatase (periplasmic, n-C16:1) (PAPA161pp)
   H2O + 1,2-dihexadec-9-enoyl-sn-glycerol 3-phosphate -> 1,2-Diacyl-sn-glycerol (dihexadec-9-enoyl, n-C16:1) + Phosphate  (periplasm)
   Genes: WP_057777250.1

77. Phospholipase A1 (phosphatidylglycerol, n-C16:1) (periplasm) (PLIPA1G161pp)
   H2O + Phosphatidylglycerol (dihexadec-9-enoyl, n-C16:1) -> 2-Acyl-sn-glycero-3-phosphoglycerol (n-C16:1) + H+ + Hexadecenoate (n-C16:1)  (periplasm)

78. Cardiolipin synthase (periplasmic, n-C18:0) (CLPNS180pp)
   2 Phosphatidylglycerol (dioctadecanoyl, n-C18:0) <-> Cardiolipin (tetraoctadecanoyl, n-C18:0) + Glycerol  (periplasm)

79. Cardiolipin hydrolase (periplasm, n-C18:0) (CLPNH180pp)
   Cardiolipin (tetraoctadecanoyl, n-C18:0) + H2O -> H+ + 1,2-dioctadecanoyl-sn-glycerol 3-phosphate + Phosphatidylglycerol (dioctadecanoyl, n-C18:0)  (periplasm)

80. Phosphatidate phosphatase (periplasmic, n-C18:0) (PAPA180pp)
   H2O + 1,2-dioctadecanoyl-sn-glycerol 3-phosphate -> 1,2-Diacyl-sn-glycerol (dioctadecanoyl, n-C18:0) + Phosphate  (periplasm)
   Genes: WP_057777250.1

81. Phospholipase A1 (phosphatidylglycerol, n-C18:0) (periplasm) (PLIPA1G180pp)
   H2O + Phosphatidylglycerol (dioctadecanoyl, n-C18:0) -> 2-Acyl-sn-glycero-3-phosphoglycerol (n-C18:0) + H+ + Octadecanoate (n-C18:0)  (periplasm)

82. Cardiolipin synthase (periplasmic, n-C18:1) (CLPNS181pp)
   2 Phosphatidylglycerol (dioctadec-11-enoyl, n-C18:1) <-> Cardiolipin (tetraoctadec-11-enoyl, n-C18:1) + Glycerol  (periplasm)

83. Cardiolipin hydrolase (periplasm, n-C18:1) (CLPNH181pp)
   Cardiolipin (tetraoctadec-11-enoyl, n-C18:1) + H2O -> H+ + 1,2-dioctadec-11-enoyl-sn-glycerol 3-phosphate + Phosphatidylglycerol (dioctadec-11-enoyl, n-C18:1)  (periplasm)

84. Phosphatidate phosphatase (periplasmic, n-C18:1) (PAPA181pp)
   H2O + 1,2-dioctadec-11-enoyl-sn-glycerol 3-phosphate -> 1,2-Diacyl-sn-glycerol (dioctadec-11-enoyl, n-C18:1) + Phosphate  (periplasm)
   Genes: WP_057777250.1

85. Phospholipase A1 (phosphatidylglycerol, n-C18:1) (periplasm) (PLIPA1G181pp)
   H2O + Phosphatidylglycerol (dioctadec-11-enoyl, n-C18:1) -> 2-Acyl-sn-glycero-3-phosphoglycerol (n-C18:1) + H+ + Octadecenoate (n-C18:1)  (periplasm)

86. Phosphatidylglycerol phosphate phosphatase (periplasm, n-C14:0) (PGPP140pp)
   H2O + Phosphatidylglycerophosphate (ditetradecanoyl, n-C14:0) -> Phosphatidylglycerol (ditetradecanoyl, n-C14:0) + Phosphate  (periplasm)
   Genes: WP_057777250.1

87. Phosphatidylglycerol phosphate phosphatase (periplasm, n-C16:0) (PGPP160pp), EC 3.1.3.27
   H2O + Phosphatidylglycerophosphate (dihexadecanoyl, n-C16:0) -> Phosphatidylglycerol (dihexadecanoyl, n-C16:0) + Phosphate  (periplasm)
   Genes: WP_057777250.1

88. Phosphatidylglycerol phosphate phosphatase (periplasm, n-C16:1) (PGPP161pp), EC 3.1.3.27
   H2O + Phosphatidylglycerophosphate (dihexadec-9-enoyl, n-C16:1) -> Phosphatidylglycerol (dihexadec-9-enoyl, n-C16:1) + Phosphate  (periplasm)
   Genes: WP_057777250.1

89. Phosphatidylglycerol phosphate phosphatase (periplasm, n-C18:0) (PGPP180pp), EC 3.1.3.27
   H2O + Phosphatidylglycerophosphate (dioctadecanoyl, n-C18:0) -> Phosphatidylglycerol (dioctadecanoyl, n-C18:0) + Phosphate  (periplasm)
   Genes: WP_057777250.1

90. Phosphatidylglycerol phosphate phosphatase (periplasm, n-C18:1) (PGPP181pp), EC 3.1.3.27
   H2O + Phosphatidylglycerophosphate (dioctadec-11-enoyl, n-C18:1) -> Phosphatidylglycerol (dioctadec-11-enoyl, n-C18:1) + Phosphate  (periplasm)
   Genes: WP_057777250.1

91. Phospholipase A1 (phosphatidylethanolamine, n-C12:0) (periplasm) (PLIPA1E120pp)
   H2O + Phosphatidylethanolamine (didodecanoyl, n-C12:0) -> 2-Acyl-sn-glycero-3-phosphoethanolamine (n-C12:0) + Dodecanoate (n-C12:0) + H+  (periplasm)

92. Phospholipase A1 (phosphatidylethanolamine, n-C14:0) (periplasm) (PLIPA1E140pp)
   H2O + Phosphatidylethanolamine (ditetradecanoyl, n-C14:0) -> 2-Acyl-sn-glycero-3-phosphoethanolamine (n-C14:0) + H+ + Tetradecanoate (n-C14:0)  (periplasm)

93. Phospholipase A1 (phosphatidylethanolamine, n-C14:1) (periplasm) (PLIPA1E141pp)
   H2O + Phosphatidylethanolamine (ditetradec-7-enoyl, n-C14:1) -> 2-Acyl-sn-glycero-3-phosphoethanolamine (n-C14:1) + H+ + Tetradecenoate (n-C14:1)  (periplasm)

94. Phospholipase A1 (phosphatidylethanolamine, n-C16:0) (periplasm) (PLIPA1E160pp), EC 3.1.1.32
   H2O + Phosphatidylethanolamine (dihexadecanoyl, n-C16:0) -> 2-Acyl-sn-glycero-3-phosphoethanolamine (n-C16:0) + H+ + Hexadecanoate (n-C16:0)  (periplasm)

95. Phospholipase A1 (phosphatidylethanolamine, n-C16:1) (periplasm) (PLIPA1E161pp)
   H2O + Phosphatidylethanolamine (dihexadec-9enoyl, n-C16:1) -> 2-Acyl-sn-glycero-3-phosphoethanolamine (n-C16:1) + H+ + Hexadecenoate (n-C16:1)  (periplasm)

96. Phospholipase A1 (phosphatidylethanolamine, n-C18:0) (periplasm) (PLIPA1E180pp), EC 3.1.1.32
   H2O + Phosphatidylethanolamine (dioctadecanoyl, n-C18:0) -> 2-Acyl-sn-glycero-3-phosphoethanolamine (n-C18:0) + H+ + Octadecanoate (n-C18:0)  (periplasm)

97. Phospholipase A1 (phosphatidylethanolamine, n-C18:1) (periplasm) (PLIPA1E181pp)
   H2O + Phosphatidylethanolamine (dioctadec-11-enoyl, n-C18:1) -> 2-Acyl-sn-glycero-3-phosphoethanolamine (n-C18:1) + H+ + Octadecenoate (n-C18:1)  (periplasm)

98. Phospholipase A1 (phosphatidylglycerol, n-C14:1) (periplasm) (PLIPA1G141pp)
   H2O + Phosphatidylglycerol (ditetradec-7-enoyl, n-C14:1) -> 2-Acyl-sn-glycero-3-phosphoglycerol (n-C14:1) + H+ + Tetradecenoate (n-C14:1)  (periplasm)

99. Diacylglycerol kinase (n-C14:1) (DAGK141)
   1,2-Diacyl-sn-glycerol (ditetradec-7-enoyl, n-C14:1) + ATP -> ADP + H+ + 1,2-ditetradec-7-enoyl-sn-glycerol 3-phosphate  (cytosol)
   Genes: WP_057777349.1 or WP_057778540.1

100. Phosphatidate phosphatase (n-C14:1) (PAPA141)
   H2O + 1,2-ditetradec-7-enoyl-sn-glycerol 3-phosphate -> 1,2-Diacyl-sn-glycerol (ditetradec-7-enoyl, n-C14:1) + Phosphate  (cytosol)
   Genes: WP_057777250.1